Organism: Mus musculus
Category: Metabolic
Propagated by homology from PW036011

## Summary
A triglyceride (TG, triacylglycerol, TAG, or triacylglyceride) is an ester derived from glycerol and three fatty acids. Triglycerides are the main constituents of body fat in humans and other animals, as well as vegetable fat. They are also present in the blood to enable the bidirectional transference of adipose fat and blood glucose from the liver, and are a major component of human skin oils. (Wikipedia) De novo biosynthesis of triglycerides is also known as the phosphatidic acid pathway, and it is mainly associated with the liver and adipose tissue. All membrane-localized enzymes are coloured dark green in the image. First, dihydroxyacetone phosphate (or glycerone phosphate) from glycolysis is used by the cytosolic enzyme glycerol-3-phosphate dehydrogenase [NAD(+)] to synthesize sn-glycerol 3-phosphate. Second, the mitochondrial outer membrane enzyme glycerol-3-phosphate acyltransferase esterifies an acyl-group to the sn-1 position of sn-glycerol 3-phosphate to form 1-acyl-sn-glycerol 3-phosphate (lysophosphatidic acid or LPA). The next three steps are localized to the endoplasmic reticulum membrane. The enzyme 1-acyl-sn-glycerol-3-phosphate acyltransferase converts LPA into phosphatidic acid (1,2-diacyl-sn-glycerol 3-phosphate) by esterifying an acyl-group to the sn-2 position of the glycerol backbone. Next, magnesium-dependent phosphatidate phosphatase catalyzes the conversion of phosphatidic acid into diacylglycerol. Last, the enzyme diacylglycerol O-acyltransferase synthesizes triacylglycerol from diacylglycerol and a fatty acyl-CoA.

## Reactions among these elements
1. Dihydroxyacetone phosphate + NADH => Glycerol 3-phosphate + NAD; enzyme: Glycerol-3-phosphate dehydrogenase [NAD(+)], cytoplasmic (Gpd1)
2. Dihomo-γ-Linolenoyl-CoA + Glycerol 3-phosphate => Coenzyme A + LysoPA(20:3(8Z,11Z,14Z)/0:0); enzyme: Glycerol-3-phosphate acyltransferase (Gpam)
3. LysoPA(20:3(8Z,11Z,14Z)/0:0) + Meadoyl-CoA => Coenzyme A + PA(20:3(8Z,11Z,14Z)/20:3(5Z,8Z,11Z)); enzyme: 1-Acyl-sn-glycerol-3-phosphate acyltransferase
4. PA(20:3(8Z,11Z,14Z)/20:3(5Z,8Z,11Z)) + Water => DG(20:3(8Z,11Z,14Z)/20:3(5Z,8Z,11Z)/0:0) + Phosphate; enzyme: Phosphatidate phosphatase
5. DG(20:3(8Z,11Z,14Z)/20:3(5Z,8Z,11Z)/0:0) + α-Linolenoyl-CoA => TG(20:3(8Z,11Z,14Z)/20:3(5Z,8Z,11Z)/18:3(9Z,12Z,15Z)) + Coenzyme A; enzyme: Diacylglycerol O-acyltransferase

## Proteins
Glycerol-3-phosphate dehydrogenase [NAD(+)], cytoplasmic (Gpd1, P13707); Glycerol-3-phosphate dehydrogenase [NAD(+)], cytoplasmic (Gpd1, Q5DTS5); Glycerol-3-phosphate acyltransferase; 1-acyl-sn-glycerol-3-phosphate acyltransferase

## Genes in the diagram
Gpam, Agpat1, Lpin1, Dgat1

## Metabolites
Coenzyme A; DG(20:3(8Z,11Z,14Z)/20:3(5Z,8Z,11Z)/0:0); Dihomo-γ-Linolenoyl-CoA; Dihydroxyacetone phosphate; Glycerol 3-phosphate; Hydrogen Ion; LysoPA(20:3(8Z,11Z,14Z)/0:0); Meadoyl-CoA; NAD; NADH; PA(20:3(8Z,11Z,14Z)/20:3(5Z,8Z,11Z)); Phosphate; TG(20:3(8Z,11Z,14Z)/20:3(5Z,8Z,11Z)/18:3(9Z,12Z,15Z)); Water; α-Linolenoyl-CoA

Pathway: De Novo Triacylglycerol Biosynthesis TG(20:3(8Z,11Z,14Z)/20:3(5Z,8Z,11Z)/18:3(9Z,12Z,15Z)) (PW143174)